One subsystem of Automatically generated model for Zebrafish-Skin-dko - Zebrafish-Skin-dko (SimonLammmm/ad-pd-retinoid), a genome-scale metabolic model of an organism or community that the file does not name: 14 reactions.
The model file names no subsystems; reactions are grouped by the subsystem or pathway that their identifiers have in BiGG, VMH, KEGG or MetaCyc, so a group may be only a fragment of its pathway.

reaction | equation | compartment | EC | gene rule | PMID
UDP-glucose glucophosphohydrolase [cytosol] | H2O + UDPglucose → D-Glucose 1-phosphate + UMP | cytoplasm | 3.6.1.45 | - | -
sucrose alpha-glucohydrolase [plasma membrane] | H2O + Sucrose → D-glucose + Beta-D-fructose | extracellular space | 3.2.1.20 | - | -
ATP:D-fructose 6-phosphotransferase [mitochondrial outer membrane] | ATP + Beta-D-fructose → ADP + Beta-D-Fructose 6-phosphate | cytoplasm | 2.7.1.1 | - | -
alpha-amylase, extracellular (glygn2 -> glygn4) | 8 H2O + glycogen, structure 2 (glycogenin-1,6-{7[1,4-Glc], 4[1,4-Glc]}) → 8 D-glucose + glycogen, structure 4 (glycogenin-1,6-{2[1,4-Glc], [1,4-Glc]}) | extracellular space | - | - | -
oligo-1,6-glucosidase (glygn4 -> glygn5) [extracellular] | H2O + glycogen, structure 4 (glycogenin-1,6-{2[1,4-Glc], [1,4-Glc]}) → D-glucose + glycogen, structure 5 (glycogenin-2[1,4-Glc]) | extracellular space | 3.2.1.10 | - | -
glucoamylase, extracellular (glygn5 -> malt) | H2O + glycogen, structure 5 (glycogenin-2[1,4-Glc]) → Maltose + Tyr-194 of apo-glycogenin protein (primer for glycogen synthesis) | extracellular space | - | - | -
maltose glucohydrolase [plasma membrane] | H2O + Maltose → 2 D-glucose | extracellular space | 3.2.1.20 | - | -
maltose glucohydrolase [cytosol] | H2O + Maltose → 2 D-glucose | cytoplasm | 3.2.1.20 | - | -
glycogen debranching enzyme | H2O + phosphorylase-limit dextrin (glycogenin-1,6{4[1,4-Glc], 4[1,4-Glc]}) → D-glucose + glycogen, structure 3 (glycogenin-7[1,4-Glc]) | cytoplasm | - | - | -
glycogen phosphorylase (amyls -> glc-D) | 7 H2O + glycogen, structure 3 (glycogenin-7[1,4-Glc]) → 7 D-glucose + Tyr-194 of apo-glycogenin protein (primer for glycogen synthesis) | cytoplasm | - | - | -
glycogenin self-glucosylation | 8 UDPglucose + Tyr-194 of apo-glycogenin protein (primer for glycogen synthesis) → 8 UDP + 8 proton + primed glycogenin (glycogenin-8[1,4-Glc]) | cytoplasm | - | - | -
glycogen synthase (ggn -> glygn1) | 3 UDPglucose + primed glycogenin (glycogenin-8[1,4-Glc]) → 3 UDP + 3 proton + glycogen, structure 1 (glycogenin-11[1,4-Glc]) | cytoplasm | - | - | -
1,4-alpha-glucan branching enzyme (glygn1 -> glygn2) | glycogen, structure 1 (glycogenin-11[1,4-Glc]) → glycogen, structure 2 (glycogenin-1,6-{7[1,4-Glc], 4[1,4-Glc]}) | cytoplasm | - | - | -
glycogen phosphorylase (glygn2 -> dxtrn) | 3 Phosphate + glycogen, structure 2 (glycogenin-1,6-{7[1,4-Glc], 4[1,4-Glc]}) → 3 D-Glucose 1-phosphate + phosphorylase-limit dextrin (glycogenin-1,6{4[1,4-Glc], 4[1,4-Glc]}) | cytoplasm | - | - | -

Subsystem: Starch and sucrose metabolism